Pseudomonas_aeruginosa_W25637_SEED_model (liaochen1988/Source_code_for_Pseudomonas_Metabolomics_Paper): Histidine metabolism
Organism: Pseudomonas aeruginosa
20 reactions and 30 genes.
The model file names no subsystems; reactions are grouped by the subsystem or pathway that their identifiers have in BiGG, VMH, KEGG or MetaCyc, so a group may be only a fragment of its pathway.

1. 5-Amino-2-oxopentanoate:2-oxoglutarate aminotransferase, EC 2.6.1.9
   2-Oxoglutarate + L-histidinol-phosphate <=> L-Glutamate + imidazole acetol-phosphate  (cytosol_0)
   Genes: fig|287.6634.peg.2018 and fig|287.6634.peg.2943

2. N-Formyl-L-glutamate amidohydrolase, EC 3.5.1.68
   H2O + N-Formyl-L-glutamate <=> L-Glutamate + Formate  (cytosol_0)
   Genes: fig|287.6634.peg.6413

3. N-Formimino-L-glutamate formiminohydrolase, EC 3.5.3.8
   L-Glutamate + Formamide => H2O + N-Formimino-L-glutamate  (cytosol_0)
   Genes: fig|287.6634.peg.2008 or fig|287.6634.peg.6112

4. N-Formimino-L-glutamate iminohydrolase, EC 3.5.3.13
   H2O + N-Formimino-L-glutamate <=> NH3 + N-Formyl-L-glutamate  (cytosol_0)
   Genes: fig|287.6634.peg.6428

5. 5-Formiminotetrahydrofolate:L-glutamate N-formiminotransferase, EC 2.1.2.5
   L-Glutamate + 5-Formiminotetrahydrofolate <=> Tetrahydrofolate + N-Formimino-L-glutamate  (cytosol_0)
   Genes: fig|287.6634.peg.18

6. N-Formyl-L-aspartate amidohydrolase, EC 3.5.1.15, 3.5.1.8
   H2O + N-Formyl-L-aspartate <=> L-Aspartate + Formate  (cytosol_0)
   Genes: fig|287.6634.peg.6179

7. 1 5 phospho D ribosyl ATP diphosphate phospho alpha D ribosyl transferase, EC 2.4.2.17
   ATP + PRPP => PPi + H+ + Phosphoribosyl-ATP  (cytosol_0)
   Genes: unknown gene and fig|287.6634.peg.6201

8. Phosphoribosyl-ATP pyrophosphohydrolase, EC 3.6.1.31
   H2O + Phosphoribosyl-ATP => PPi + 2 H+ + Phosphoribosyl-AMP  (cytosol_0)
   Genes: fig|287.6634.peg.6386 and fig|287.6634.peg.6385

9. 1-(5-phospho-D-ribosyl)-AMP 1,6-hydrolase, EC 3.5.4.19
   H2O + Phosphoribosyl-AMP <=> phosphoribosylformiminoaicar-phosphate  (cytosol_0)
   Genes: (fig|287.6634.peg.6385 and fig|287.6634.peg.6386) or fig|287.6634.peg.3862

10. N 5 Phospho D ribosylformimino 5 amino 1 5 phospho D ribosyl 4 imidazolecarboxamide ketol isomerase, EC 5.3.1.16
   H+ + phosphoribosylformiminoaicar-phosphate <=> phosphoribulosylformimino-AICAR-phosphate  (cytosol_0)
   Genes: fig|287.6634.peg.6463

11. Imidazole-glycerol-3-phosphate synthase, EC 2.4.2.-, 4.1.3.-, 4.3.2.10
   L-Glutamine + phosphoribulosylformimino-AICAR-phosphate => L-Glutamate + 2 H+ + D-erythro-imidazol-glycerol-phosphate + AICAR  (cytosol_0)
   Genes: unknown gene and fig|287.6634.peg.6462

12. D-erythro-1-(Imidazol-4-yl)glycerol 3-phosphate hydro-lyase, EC 4.2.1.19
   D-erythro-imidazol-glycerol-phosphate => H2O + imidazole acetol-phosphate  (cytosol_0)
   Genes: fig|287.6634.peg.6466 or fig|287.6634.peg.435

13. L-Histidinol-phosphate phosphohydrolase, EC 3.1.3.15
   H2O + L-histidinol-phosphate => Phosphate + L-Histidinol  (cytosol_0)
   Genes: fig|287.6634.peg.6

14. L-Histidinol:NAD+ oxidoreductase, EC 1.1.1.23
   NAD + L-Histidinol <=> NADH + H+ + L-Histidinal  (cytosol_0)
   Genes: fig|287.6634.peg.2942 or fig|287.6634.peg.2942

15. L-Histidinal:NAD+ oxidoreductase, EC 1.1.1.23
   H2O + NAD + L-Histidinal => NADH + 2 H+ + L-Histidine  (cytosol_0)
   Genes: fig|287.6634.peg.2942 or fig|287.6634.peg.2942

16. L histidine ammonia lyase urocanate forming, EC 4.3.1.3
   L-Histidine => NH3 + Urocanate  (cytosol_0)
   Genes: fig|287.6634.peg.6420 or fig|287.6634.peg.6415

17. 4,5-Dihydro-4-oxo-5-imidazolepropanoate hydro-lyase, EC 4.2.1.49
   H+ + 4-Imidazolone-5-propanoate <=> H2O + Urocanate  (cytosol_0)
   Genes: fig|287.6634.peg.6422

18. L histidine carboxy lyase histamine forming, EC 4.1.1.22, 4.1.1.28
   H+ + L-Histidine <=> CO2 + Histamine  (cytosol_0)
   Genes: fig|287.6634.peg.1425

19. 4-imidazolone-5-propanoate amidohydrolase, EC 3.5.2.7
   H2O + H+ + 4-Imidazolone-5-propanoate => N-Formimino-L-glutamate  (cytosol_0)
   Genes: fig|287.6634.peg.6414

20. Imidazole acetaldehyde:NAD+ oxidoreductase, EC 1.2.1.3
   H2O + NAD + Imidazole acetaldehyde => NADH + 2 H+ + 4-Imidazoleacetate  (cytosol_0)
   Genes: fig|287.6634.peg.400 or fig|287.6634.peg.4618 or fig|287.6634.peg.803 or fig|287.6634.peg.242 or fig|287.6634.peg.4769 or fig|287.6634.peg.1045 or fig|287.6634.peg.6742